AGORA2 Streptococcus sobrinus TCI 13: Tetrahydrobiopterin metabolism
Organism: Streptococcus sobrinus TCI 13
3 reactions and 2 genes.

reaction | equation | compartment | EC | gene rule | PMID
DHPR: 6, 7-Dihydropteridine Reductase | 6,7-dihydrobiopterin + H+ + NADH → NAD+ + 5,6,7,8-tetrahydrobiopterin | cytosol | 1.5.1.34 | IYW_RS0105270 | -
GTPCI: GTP Cyclohydrolase I | GTP + H2O → 7,8-dihydroneopterin 3-triphosphate(4-) + Formate + H+ | cytosol | 3.5.4.16 | IYW_RS0103985 | -
r0398: NADPH:6, 7-Dihydropteridine Oxidoreductase Ec:1.5.1.34 | 6,7-dihydrobiopterin + H+ + NADPH → NADP+ + 5,6,7,8-tetrahydrobiopterin | cytosol | - | IYW_RS0105270 | -